Cardiolipin Biosynthesis CL(20:2(11Z,14Z)/20:4(5Z,8Z,11Z,14Z)/20:5(5Z,8Z,11Z,14Z,17Z)/22:5(7Z,10Z,13Z,16Z,19Z)) (PW252020)

Organism: Homo sapiens
Category: Metabolic

Summary
Cardiolipin (CL) is an important component of the inner mitochondrial membrane where it constitutes about 20% of the total lipid composition. It is essential for the optimal function of numerous enzymes that are involved in mitochondrial energy metabolism (Wikipedia). Cardiolipin biosynthesis occurs mainly in the mitochondria, but there also exists an alternative synthesis route for CDP-diacylglycerol that takes place in the endoplasmic reticulum. This second route may supplement this pathway. All membrane-localized enzymes are coloured dark green in the image. First, dihydroxyacetone phosphate (or glycerone phosphate) from glycolysis is used by the cytosolic enzyme glycerol-3-phosphate dehydrogenase [NAD(+)] to synthesize sn-glycerol 3-phosphate. Second, the mitochondrial outer membrane enzyme glycerol-3-phosphate acyltransferase esterifies an acyl-group to the sn-1 position of sn-glycerol 3-phosphate to form 1-acyl-sn-glycerol 3-phosphate (lysophosphatidic acid or LPA). Third, the enzyme 1-acyl-sn-glycerol-3-phosphate acyltransferase converts LPA into phosphatidic acid (PA or 1,2-diacyl-sn-glycerol 3-phosphate) by esterifying an acyl-group to the sn-2 position of the glycerol backbone. PA is then transferred to the inner mitochondrial membrane to continue cardiolipin synthesis. Fourth, magnesium-dependent phosphatidate cytidylyltransferase catalyzes the conversion of PA into CDP-diacylglycerol. Fifth, CDP-diacylglycerol--glycerol-3-phosphate 3-phosphatidyltransferase synthesizes phosphatidylglycerophosphate (PGP). Sixth, phosphatidylglycerophosphatase and protein-tyrosine phosphatase dephosphorylates PGP to form phosphatidylglycerol (PG). Last, cardiolipin synthase catalyzes the synthesis of cardiolipin by transferring a phosphatidyl group from a second CDP-diacylglycerol to PG. It requires a divalent metal cation cofactor.

Proteins
Glycerol-3-phosphate dehydrogenase [NAD(+)], cytoplasmic (GPD1, P21695); 1-Acyl-sn-glycerol-3-phosphate acyltransferase epsilon (AGPAT5, Q9NUQ2); Phosphatidate cytidylyltransferase 2 (CDS2, O95674); CDP-diacylglycerol--glycerol-3-phosphate 3-phosphatidyltransferase, mitochondrial (PGS1, Q32NB8); Phosphatidylglycerophosphatase and protein-tyrosine phosphatase 1 (PTPMT1, Q8WUK0); Cardiolipin synthase (CRLS1, Q9UJA2); Glycerol-3-phosphate acyltransferase

Genes in the diagram
GPAM

Metabolites
Arachidonyl-CoA; Coenzyme A; Cytidine monophosphate; Cytidine triphosphate; Dihydroxyacetone phosphate; Eicosadienoyl-CoA; Glycerol 3-phosphate; Hydrogen Ion; LysoPA(20:2(11Z,14Z)/0:0); NAD; NADH; PA(20:2(11Z,14Z)/20:4(5Z,8Z,11Z,14Z)); PG(16:0/16:0); Phosphate; Pyrophosphate; Water

Reactions among these elements
1. Dihydroxyacetone phosphate + NADH => Glycerol 3-phosphate + NAD; catalysed by Glycerol-3-phosphate dehydrogenase [NAD(+)], cytoplasmic (GPD1)
2. Eicosadienoyl-CoA + Glycerol 3-phosphate => Coenzyme A + LysoPA(20:2(11Z,14Z)/0:0); catalysed by Glycerol-3-phosphate acyltransferase (GPAM)
3. LysoPA(20:2(11Z,14Z)/0:0) + Arachidonyl-CoA => Coenzyme A + PA(20:2(11Z,14Z)/20:4(5Z,8Z,11Z,14Z)); catalysed by 1-Acyl-sn-glycerol-3-phosphate acyltransferase epsilon

References
PMID 16678169, PMID 21173190, PMID 22409430, PMID 18238778, PMID 16460752